Cardiolipin Biosynthesis CL(i-15:0/a-17:0/i-19:0/25:0) (PW578599)

Organism: Bos taurus
Category: Metabolic
Propagated by homology from PW374928

Description
Cardiolipin (CL) is an important component of the inner mitochondrial membrane where it constitutes about 20% of the total lipid composition. It is essential for the optimal function of numerous enzymes that are involved in mitochondrial energy metabolism (Wikipedia). Cardiolipin biosynthesis occurs mainly in the mitochondria, but there also exists an alternative synthesis route for CDP-diacylglycerol that takes place in the endoplasmic reticulum. This second route may supplement this pathway. All membrane-localized enzymes are coloured dark green in the image. First, dihydroxyacetone phosphate (or glycerone phosphate) from glycolysis is used by the cytosolic enzyme glycerol-3-phosphate dehydrogenase [NAD(+)] to synthesize sn-glycerol 3-phosphate. Second, the mitochondrial outer membrane enzyme glycerol-3-phosphate acyltransferase esterifies an acyl-group to the sn-1 position of sn-glycerol 3-phosphate to form 1-acyl-sn-glycerol 3-phosphate (lysophosphatidic acid or LPA). Third, the enzyme 1-acyl-sn-glycerol-3-phosphate acyltransferase converts LPA into phosphatidic acid (PA or 1,2-diacyl-sn-glycerol 3-phosphate) by esterifying an acyl-group to the sn-2 position of the glycerol backbone. PA is then transferred to the inner mitochondrial membrane to continue cardiolipin synthesis. Fourth, magnesium-dependent phosphatidate cytidylyltransferase catalyzes the conversion of PA into CDP-diacylglycerol. Fifth, CDP-diacylglycerol--glycerol-3-phosphate 3-phosphatidyltransferase synthesizes phosphatidylglycerophosphate (PGP). Sixth, phosphatidylglycerophosphatase and protein-tyrosine phosphatase dephosphorylates PGP to form phosphatidylglycerol (PG). Last, cardiolipin synthase catalyzes the synthesis of cardiolipin by transferring a phosphatidyl group from a second CDP-diacylglycerol to PG. It requires a divalent metal cation cofactor.

Reactions among these elements
1. Dihydroxyacetone phosphate + NADH => Glycerol 3-phosphate + NAD; catalysed by Glycerol-3-phosphate dehydrogenase [NAD(+)], cytoplasmic (GPD1)
2. Isopentadecanoyl-CoA + Glycerol 3-phosphate => Coenzyme A + LysoPA(i-15:0/0:0); catalysed by Glycerol-3-phosphate acyltransferase

Proteins
Glycerol-3-phosphate dehydrogenase [NAD(+)], cytoplasmic (GPD1, Q5EA88); Glycerol-3-phosphate dehydrogenase [NAD(+)], cytoplasmic (GPD1, Q2HJE6); Phosphatidate cytidylyltransferase 2 (CDS2, A0JNC1); CDP-diacylglycerol--glycerol-3-phosphate 3-phosphatidyltransferase, mitochondrial (PGS1, Q2KJ28); Glycerol-3-phosphate acyltransferase; 1-Acyl-sn-glycerol-3-phosphate acyltransferase epsilon; Phosphatidylglycerophosphatase and protein-tyrosine phosphatase 1; Cardiolipin synthase

Genes in the diagram
GPAM, AGPAT4, PTPMT1, CRLS1

Metabolites
Anteisoheptadecanoyl-CoA; CDP-DG(i-15:0/a-17:0); Coenzyme A; Cytidine monophosphate; Cytidine triphosphate; Dihydroxyacetone phosphate; Glycerol 3-phosphate; Hydrogen Ion; Isopentadecanoyl-CoA; LysoPA(i-15:0/0:0); NAD; NADH; PG(16:0/16:0); Phosphate; Pyrophosphate; Water